Path2Models BMID000000141036: Novobiocin biosynthesis
Organism: Nocardia cyriacigeorgica (strain GUH-2)
2 reactions and 5 genes.
The model assigns no subsystems; reactions are grouped by the KEGG pathway of their KEGG reaction, so a group may be only a fragment of its pathway. Arrows are two-way because the pipeline did not curate directions.

1. L-tyrosine:2-oxoglutarate aminotransferase (MNXR32524_i), EC 2.6.1.1, 2.6.1.5, 2.6.1.57, 2.6.1.9
   2-oxoglutarate + L-tyrosine zwitterion <=> 3-(4-hydroxyphenyl)pyruvate + L-glutamate  (intracellular)
   Genes: NOCYR_0184 or NOCYR_1683 or NOCYR_2001 or NOCYR_5382
   KEGG R00734

2. Prephenate:NAD+ oxidoreductase(decarboxylating) (MNXR4402_i), EC 1.3.1.12, 1.3.1.43, 1.3.1.52
   prephenate + NAD(+) <=> NADH(2-) + CO(2) + 3-(4-hydroxyphenyl)pyruvate  (intracellular)
   Genes: NOCYR_0212
   KEGG R01728